Pyruvate metabolism in Cedecea neteri
Subsystem of KBase model GCF_000757825.1, a genome-scale metabolic model of Cedecea neteri. It holds 14 reactions and 19 genes.
The model file names no subsystems; reactions are grouped by the subsystem or pathway that their identifiers have in BiGG, VMH, KEGG or MetaCyc, so a group may be only a fragment of its pathway.

reaction | equation | compartment | EC | gene rule | PMID
(S)-lactaldehyde:NAD+ oxidoreductase | H2O + NAD + L-Lactaldehyde <=> NADH + 2 H+ + L-Lactate | cytosol | 1.2.1.-, 1.2.1.21, 1.2.1.22 | JT31_RS13015 | -
(S)-Lactate:ferricytochrome-c 2-oxidoreductase | 2 Cytochrome c3+ + L-Lactate <=> Pyruvate + 2 H+ + 2 Cytochrome c2+ | cytosol | 1.1.2.3 | JT31_RS07055 | -
(R)-Lactate:ferricytochrome-c 2-oxidoreductase | 2 Cytochrome c3+ + D-Lactate <=> Pyruvate + 2 H+ + 2 Cytochrome c2+ | cytosol | 1.1.2.4 | JT31_RS05665 and JT31_RS00375 | -
ATP:pyruvate,water phosphotransferase | H2O + ATP + Pyruvate => Phosphate + AMP + Phosphoenolpyruvate + 3 H+ | cytosol | 2.7.9.2 | JT31_RS03365 | -
phosphate:oxaloacetate carboxy-lyase (adding phosphate;phosphoenolpyruvate-forming) | Phosphate + Oxaloacetate + H+ <=> H2O + CO2 + Phosphoenolpyruvate | cytosol | 4.1.1.31 | JT31_RS11625 | -
(R)-Lactate:NAD+ oxidoreductase | NAD + D-Lactate <=> NADH + Pyruvate + H+ | cytosol | 1.1.1.28 | JT31_RS05665 and JT31_RS00375 | -
Acetyl-CoA:formate C-acetyltransferase | Acetyl-CoA + Formate <=> CoA + Pyruvate | cytosol | 2.3.1.54 | (JT31_RS15670 and JT31_RS17020 and JT31_RS00175 and JT31_RS05040) or (JT31_RS00180 and JT31_RS05045) | -
Acetyl phosphate phosphohydrolase | H2O + Acetylphosphate => Phosphate + Acetate + H+ | cytosol | 3.6.1.7 | JT31_RS04740 | -
(R)-S-Lactoylglutathione hydrolase | H2O + (R)-S-Lactoylglutathione => GSH + H+ + D-Lactate | cytosol | 3.1.2.6 | JT31_RS08010 | -
(R)-S-Lactoylglutathione methylglyoxal-lyase (isomerizing) | (R)-S-Lactoylglutathione <=> GSH + 2-Oxopropanal | cytosol | 4.4.1.5 | JT31_RS03130 | -
acetyl-CoA:glyoxylate C-acetyltransferase (thioester-hydrolysing, carboxymethyl-forming) | H2O + Acetyl-CoA + Glyoxalate => CoA + H+ + L-Malate | cytosol | 2.3.3.9, 4.1.3.2 | JT31_RS10915 | -
(S)-Malate:(acceptor) oxidoreductase | FAD + H+ + L-Malate <=> Oxaloacetate + FADH2 | cytosol | 1.1.5.4 | JT31_RS21955 | -
(S)-malate:NAD+ oxidoreductase (decarboxylating) | NAD + L-Malate => NADH + CO2 + Pyruvate | cytosol | 1.1.1.38, 1.1.1.39 | JT31_RS00975 | -
(S)-Malate:NADP+ oxidoreductase(oxaloacetate-decarboxylating) | NADP + L-Malate => NADPH + CO2 + Pyruvate | cytosol | 1.1.1.40 | JT31_RS18210 | -